AGORA2 Clostridium hathewayi WAL 18680: Vitamin B6 metabolism
Organism: Clostridium hathewayi WAL 18680
13 reactions and 13 genes.

1. Erythrose 4-phosphate dehydrogenase, EC 1.2.1.72
   D-Erythrose 4-phosphate + H2O + NAD+ ⇌ 4-Phospho-D-erythronate + 2 H+ + NADH  (cytosol)
   Genes: HMPREF9473_RS19570

2. Pyridoxine biosynthesis glutamine amidotransferase, EC 2.4.2.-
   Glyceraldehyde 3-phosphate + L-glutamine + D-ribulose 5-phosphate(2-) → L-glutamate + 3 H2O + H+ + phosphate + Pyridoxal 5-phosphate  (cytosol)

3. O-Phospho-4-hydroxy-L-threonine:2-oxoglutarate aminotransferase, EC 2.6.1.52
   L-glutamate + 2-Oxo-3-hydroxy-4-phosphobutanoate ⇌ 2-Oxoglutarate + O-Phospho-4-hydroxy-L-threonine  (cytosol)
   Genes: HMPREF9473_RS04275

4. 4-Hydroxy-L-threonine synthase, EC 4.2.3.1
   H2O + O-Phospho-4-hydroxy-L-threonine → 4-Hydroxy-L-threonine + phosphate  (cytosol)
   Genes: WP_006778474.1 or HMPREF9473_RS16270 or HMPREF9473_RS02480

5. NAD-dependent threonine 4-phosphate dehydrogenase, EC 1.1.1.262
   NAD+ + O-Phospho-4-hydroxy-L-threonine ⇌ 2-Amino-3-oxo-4-phosphonooxybutyrate + H+ + NADH  (cytosol)
   Genes: (WP_006782753.1 or HMPREF9473_RS23620) or (WP_006782753.1 or HMPREF9473_RS23620)

6. 4-hydroxythreonine-4-phosphate dehydrogenase, EC 1.1.1.262
   2-Amino-3-oxo-4-phosphonooxybutyrate + H+ → 3-Amino-2-oxopropyl phosphate + CO2  (cytosol)
   Genes: WP_006782753.1 or HMPREF9473_RS23620

7. 4-(phosphonooxy)threonine:NAD oxidoreductase
   NAD+ + O-Phospho-4-hydroxy-L-threonine ⇌ 3-Amino-2-oxopropyl phosphate + CO2 + NADH  (cytosol)
   Genes: WP_006782753.1 or HMPREF9473_RS23620

8. Pyridoxamine Kinase, EC 2.7.1.35
   ATP + Pyridoxamine → ADP + H+ + Pyridoxamine 5-phosphate  (cytosol)
   Genes: (HMPREF9473_RS16245 or HMPREF9473_RS15935 or WP_006781185.1) or HMPREF9473_RS08305

9. Pyridoxamine 5-Phosphate Oxidase, EC 1.4.3.5
   H2O + O2 + Pyridoxamine 5-phosphate → Hydrogen peroxide + Ammonium + Pyridoxal 5-phosphate  (cytosol)
   Genes: HMPREF9473_RS02580 or WP_006781548.1

10. Pyridoxal Kinase, EC 2.7.1.35
   ATP + Pyridoxal → ADP + H+ + Pyridoxal 5-phosphate  (cytosol)
   Genes: (WP_006781185.1 or HMPREF9473_RS15935 or HMPREF9473_RS16245) or HMPREF9473_RS08305

11. Pyridoxine Kinase, EC 2.7.1.35
   ATP + Pyridoxine → ADP + H+ + Pyridoxine 5-phosphate  (cytosol)
   Genes: (HMPREF9473_RS16245 or HMPREF9473_RS15935 or WP_006781185.1) or HMPREF9473_RS08305

12. Pyridoxine 5-Phosphate Oxidase, EC 1.4.3.5
   O2 + Pyridoxine 5-phosphate → Hydrogen peroxide + Pyridoxal 5-phosphate  (cytosol)
   Genes: HMPREF9473_RS02580 or WP_006781548.1

13. pyridoxine 5-phosphate oxidase (anaerboic, EC 1.4.3.5
   NAD+ + Pyridoxine 5-phosphate → H+ + NADH + Pyridoxal 5-phosphate  (cytosol)